One subsystem of GCF_964246095.1 (pascalaldo/bigg_models_data), a genome-scale metabolic model of an organism or community that the file does not name: 7 reactions and 28 genes.
The model file names no subsystems; reactions are grouped by the subsystem or pathway that their identifiers have in BiGG, VMH, KEGG or MetaCyc, so a group may be only a fragment of its pathway.

- Cellobiose [extracellular space] + 2 H+ [cytosol] + Phosphoenolpyruvate [cytosol] -> Cellobiose 6 phosphate C12H21O14P [cytosol] + Pyruvate [cytosol]. CELLBpts_2, encoded by CLOINNGCF_964246095_17720 or (CLOINNGCF_964246095_18260 and CLOINNGCF_964246095_18265) or (CLOINNGCF_964246095_04835 and CLOINNGCF_964246095_04840 and CLOINNGCF_964246095_04845) or (CLOINNGCF_964246095_05600 and CLOINNGCF_964246095_12425 and CLOINNGCF_964246095_12465) or (CLOINNGCF_964246095_09750 and CLOINNGCF_964246095_17720 and CLOINNGCF_964246095_19975).
- Diacetylchitobiose [extracellular space] + Phosphoenolpyruvate [cytosol] -> Diacetylchitobiose-6-phosphate [cytosol] + Pyruvate [cytosol]. DACHpts, encoded by CLOINNGCF_964246095_16510 and CLOINNGCF_964246095_16515 and CLOINNGCF_964246095_16520.
- L-fuculose [extracellular space] + Phosphoenolpyruvate [cytosol] -> L-Fuculose 1-phosphate [cytosol] + Pyruvate [cytosol]. FUCpts, no gene assigned.
- Alpha D-glucose [extracellular space] + Phosphoenolpyruvate [cytosol] -> Alpha-D-glucose 6 phosphate [cytosol] + Pyruvate [cytosol]. GLCADpts, encoded by CLOINNGCF_964246095_06765 or CLOINNGCF_964246095_06780 or CLOINNGCF_964246095_08170 or CLOINNGCF_964246095_12730 or (CLOINNGCF_964246095_07800 and CLOINNGCF_964246095_08180).
- Phosphoenolpyruvate [cytosol] + D-Sorbitol [extracellular space] -> Pyruvate [cytosol] + D-Sorbitol 6-phosphate [cytosol]. D-sorbitol transport via PEP:Pyr PTS, encoded by (CLOINNGCF_964246095_13745 and CLOINNGCF_964246095_17795) or (CLOINNGCF_964246095_11930 and CLOINNGCF_964246095_20455 and CLOINNGCF_964246095_20460) or (CLOINNGCF_964246095_11900 and CLOINNGCF_964246095_20455 and CLOINNGCF_964246095_20460 and CLOINNGCF_964246095_20465).
- Phosphoenolpyruvate [cytosol] + Tagatose [extracellular space] -> Pyruvate [cytosol] + D-Tagatose 6-phosphate [cytosol]. TGTpts, encoded by CLOINNGCF_964246095_17620.
- H2O [cytosol] + Phosphoenolpyruvate [cytosol] + UDP-N-acetyl-3-O-(1-carboxyvinyl)-D-glucosamine [extracellular space] -> 3 H+ [cytosol] + Phosphate [cytosol] + Pyruvate [cytosol] + UDP-N-acetyl-3-O-(1-carboxyvinyl)-D-glucosamine [cytosol]. UACCpts, no gene assigned.

Genes: CLOINNGCF_964246095_17720, CLOINNGCF_964246095_18260, CLOINNGCF_964246095_18265, CLOINNGCF_964246095_04835, CLOINNGCF_964246095_04840, CLOINNGCF_964246095_04845, CLOINNGCF_964246095_05600, CLOINNGCF_964246095_12425, CLOINNGCF_964246095_12465, CLOINNGCF_964246095_09750, CLOINNGCF_964246095_19975, CLOINNGCF_964246095_16510, CLOINNGCF_964246095_16515, CLOINNGCF_964246095_16520, CLOINNGCF_964246095_06765, CLOINNGCF_964246095_06780, CLOINNGCF_964246095_08170, CLOINNGCF_964246095_12730, CLOINNGCF_964246095_07800, CLOINNGCF_964246095_08180, CLOINNGCF_964246095_13745, CLOINNGCF_964246095_17795, CLOINNGCF_964246095_11930, CLOINNGCF_964246095_20455, CLOINNGCF_964246095_20460, CLOINNGCF_964246095_11900, CLOINNGCF_964246095_20465, CLOINNGCF_964246095_17620

Subsystem: PEP-dependent transporter